iCN718 strain model 470.3774: Intracellular source/sink
Organism: Acinetobacter baumannii strain 470.3774
1 reaction.

Boundary reactions, cytosol, enters the system: Acyl carrier protein.